AGORA2 Escherichia coli UMNK88: Glycerophospholipid metabolism (part 2 of 2)
Organism: Escherichia coli UMNK88
190 reactions and 27 genes.

99. anteisoheptadecanoyl-Phosphatidylglycerophosphate phosphohydrolase, EC 3.1.3.27
   H2O + Phosphatidylglycerophosphate (14-methyl-hexadecanoyl, anteiso-C17) -> Phosphatidylglycerol (14-methyl-hexadecanoyl, anteiso-C17) + phosphate  (cytosol)
   Genes: UMNK88_RS02315 or UMNK88_RS07950

100. anteisoheptadecanoyl-CDPdiacylglycerol-serine O-phosphatidyltransferase, EC 2.7.8.8
   CDP-1,2-dianteisoheptadecanoylglycerol (14-methyl-hexadecanoyl, anteiso-C17) + L-serine -> CMP + H+ + Phosphatidylserine (14-methyl-hexadecanoyl, anteiso-C17)  (cytosol)
   Genes: UMNK88_RS16150

101. anteisoheptadecanoyl-phosphatidylserine decarboxylase, EC 4.1.1.65
   H+ + Phosphatidylserine (14-methyl-hexadecanoyl, anteiso-C17) -> CO2 + Phosphatidylethanolamine (14-methyl-hexadecanoyl, anteiso-C17)  (cytosol)
   Genes: UMNK88_RS25290

102. isotetradecanoyl-glycerol-3-phosphate O-acyltransferase, EC 2.3.1.15
   Glycerol 3-phosphate + H+ + fa1coa,Iso-C14:0 CoA Isotetradecanoyl-CoA -> 1-isotetradecanoyl-sn-glycerol 3-phosphate (12-methyl-tridecanoyl, iso-C14) + CoA  (cytosol)
   Genes: UMNK88_RS24300 or (UMNK88_RS18985 and UMNK88_RS06680)

103. isotetradecanoyl-1-acylglycerol-3-phosphate O-acyltransferase, EC 2.3.1.51
   1-isotetradecanoyl-sn-glycerol 3-phosphate (12-methyl-tridecanoyl, iso-C14) + fa1coa,Iso-C14:0 CoA Isotetradecanoyl-CoA -> CoA + H+ + 1,2-diisotetradecanoyl-sn-glycerol 3-phosphate (12-methyl-tridecanoyl, iso-C14)  (cytosol)
   Genes: UMNK88_RS18770

104. isotetradecanoyl-phosphatidate cytidylyltransferase, EC 2.7.7.41
   CTP + H+ + 1,2-diisotetradecanoyl-sn-glycerol 3-phosphate (12-methyl-tridecanoyl, iso-C14) -> CDP-1,2-diisotetradecanoylglycerol (12-methyl-tridecanoyl, iso-C14) + Diphosphate  (cytosol)
   Genes: UMNK88_RS00895

105. isotetradecanoyl-CDPdiacylglycerolsn-glycerol-3-phosphate 3-phosphatidyltransferase, EC 2.7.8.5
   CDP-1,2-diisotetradecanoylglycerol (12-methyl-tridecanoyl, iso-C14) + Glycerol 3-phosphate -> CMP + H+ + Phosphatidylglycerophosphate (12-methyltridecanoyl, iso-C14)  (cytosol)
   Genes: UMNK88_RS11815

106. isotetradecanoyl-Phosphatidylglycerophosphate phosphohydrolase, EC 3.1.3.27
   H2O + Phosphatidylglycerophosphate (12-methyltridecanoyl, iso-C14) -> Phosphatidylglycerol (12-methyltridecanoyl, iso-C14) + phosphate  (cytosol)
   Genes: UMNK88_RS02315 or UMNK88_RS07950

107. isotetradecanoyl-CDPdiacylglycerol-serine O-phosphatidyltransferase, EC 2.7.8.8
   CDP-1,2-diisotetradecanoylglycerol (12-methyl-tridecanoyl, iso-C14) + L-serine -> CMP + H+ + Phosphatidylserine (12-methyl-tridecanoyl, iso-C14)  (cytosol)
   Genes: UMNK88_RS16150

108. isotetradecanoyl-phosphatidylserine decarboxylase, EC 4.1.1.65
   H+ + Phosphatidylserine (12-methyl-tridecanoyl, iso-C14) -> CO2 + Phosphatidylethanolamine (12-methyl-tridecanoyl, iso-C14)  (cytosol)
   Genes: UMNK88_RS25290

109. isopentadecanoyl-glycerol-3-phosphate O-acyltransferase, EC 2.3.1.15
   Glycerol 3-phosphate + H+ + fa3coa,Iso-C15:0 CoA Isopentadecanoyl-CoA -> 1-isopentadecanoyl-sn-glycerol 3-phosphate (13-methyl-tetradecanoyl, iso-C15) + CoA  (cytosol)
   Genes: UMNK88_RS24300 or (UMNK88_RS06680 and UMNK88_RS18985)

110. isopentadecanoyl-1-acylglycerol-3-phosphate O-acyltransferase, EC 2.3.1.51
   1-isopentadecanoyl-sn-glycerol 3-phosphate (13-methyl-tetradecanoyl, iso-C15) + fa3coa,Iso-C15:0 CoA Isopentadecanoyl-CoA -> CoA + H+ + 1,2-diisopentadecanoyl-sn-glycerol 3-phosphate (13-methyl-tetradecanoyl, iso-C15)  (cytosol)
   Genes: UMNK88_RS18770

111. isopentadecanoyl-phosphatidate cytidylyltransferase, EC 2.7.7.41
   CTP + H+ + 1,2-diisopentadecanoyl-sn-glycerol 3-phosphate (13-methyl-tetradecanoyl, iso-C15) -> CDP-1,2-diisopentadecanoylglycerol (13-methyl-tetradecanoyl, iso-C15) + Diphosphate  (cytosol)
   Genes: UMNK88_RS00895

112. isopentadecanoyl-CDPdiacylglycerolsn-glycerol-3-phosphate 3-phosphatidyltransferase, EC 2.7.8.5
   CDP-1,2-diisopentadecanoylglycerol (13-methyl-tetradecanoyl, iso-C15) + Glycerol 3-phosphate -> CMP + H+ + Phosphatidylglycerophosphate (13-methyltetradecanoyl, iso-C15)  (cytosol)
   Genes: UMNK88_RS11815

113. isopentadecanoyl-Phosphatidylglycerophosphate phosphohydrolase, EC 3.1.3.27
   H2O + Phosphatidylglycerophosphate (13-methyltetradecanoyl, iso-C15) -> Phosphatidylglycerol (13-methyltetradecanoyl, iso-C15) + phosphate  (cytosol)
   Genes: UMNK88_RS02315 or UMNK88_RS07950

114. isopentadecanoyl-CDPdiacylglycerol-serine O-phosphatidyltransferase, EC 2.7.8.8
   CDP-1,2-diisopentadecanoylglycerol (13-methyl-tetradecanoyl, iso-C15) + L-serine -> CMP + H+ + Phosphatidylserine (13-methyl-tetradecanoyl, iso-C15)  (cytosol)
   Genes: UMNK88_RS16150

115. isopentadecanoyl-phosphatidylserine decarboxylase, EC 4.1.1.65
   H+ + Phosphatidylserine (13-methyl-tetradecanoyl, iso-C15) -> CO2 + Phosphatidylethanolamine (13-methyl-tetradecanoyl, iso-C15)  (cytosol)
   Genes: UMNK88_RS25290

116. isohexadecanoyl-glycerol-3-phosphate O-acyltransferase, EC 2.3.1.15
   Glycerol 3-phosphate + H+ + fa6coa,Iso-C16:0 CoA Isohexadecanoyl-CoA -> 1-isohexadecanoyl-sn-glycerol 3-phosphate (14-methyl-pentadecanoyl, iso-C16) + CoA  (cytosol)
   Genes: UMNK88_RS24300 or (UMNK88_RS06680 and UMNK88_RS18985)

117. isohexadecanoyl-1-acylglycerol-3-phosphate O-acyltransferase, EC 2.3.1.51
   1-isohexadecanoyl-sn-glycerol 3-phosphate (14-methyl-pentadecanoyl, iso-C16) + fa6coa,Iso-C16:0 CoA Isohexadecanoyl-CoA -> CoA + H+ + 1,2-diisohexadecanoyl-sn-glycerol 3-phosphate (14-methyl-pentadecanoyl, iso-C16)  (cytosol)
   Genes: UMNK88_RS18770

118. isohexadecanoyl-phosphatidate cytidylyltransferase, EC 2.7.7.41
   CTP + H+ + 1,2-diisohexadecanoyl-sn-glycerol 3-phosphate (14-methyl-pentadecanoyl, iso-C16) -> CDP-1,2-diisohexadecanoylglycerol (14-methyl-pentadecanoyl, iso-C16) + Diphosphate  (cytosol)
   Genes: UMNK88_RS00895

119. isohexadecanoyl-CDPdiacylglycerolsn-glycerol-3-phosphate 3-phosphatidyltransferase, EC 2.7.8.5
   CDP-1,2-diisohexadecanoylglycerol (14-methyl-pentadecanoyl, iso-C16) + Glycerol 3-phosphate -> CMP + H+ + Phosphatidylglycerophosphate (14-methylpentadecanoyl, iso-C16)  (cytosol)
   Genes: UMNK88_RS11815

120. isohexadecanoyl-Phosphatidylglycerophosphate phosphohydrolase, EC 3.1.3.27
   H2O + Phosphatidylglycerophosphate (14-methylpentadecanoyl, iso-C16) -> Phosphatidylglycerol (14-methylpentadecanoyl, iso-C16) + phosphate  (cytosol)
   Genes: UMNK88_RS02315 or UMNK88_RS07950

121. isohexadecanoyl-CDPdiacylglycerol-serine O-phosphatidyltransferase, EC 2.7.8.8
   CDP-1,2-diisohexadecanoylglycerol (14-methyl-pentadecanoyl, iso-C16) + L-serine -> CMP + H+ + Phosphatidylserine (14-methyl-pentadecanoyl, iso-C16)  (cytosol)
   Genes: UMNK88_RS16150

122. isohexadecanoyl-phosphatidylserine decarboxylase, EC 4.1.1.65
   H+ + Phosphatidylserine (14-methyl-pentadecanoyl, iso-C16) -> CO2 + Phosphatidylethanolamine (14-methyl-pentadecanoyl, iso-C16)  (cytosol)
   Genes: UMNK88_RS25290

123. isoheptadecanoyl-glycerol-3-phosphate O-acyltransferase, EC 2.3.1.15
   Glycerol 3-phosphate + fa11coa, Iso-C17:0 CoA Isoheptadecanoyl-CoA -> 1-isoheptadecanoyl-sn-glycerol 3-phosphate (15-methyl-hexadecanoyl, iso-C17) + CoA  (cytosol)
   Genes: UMNK88_RS24300 or (UMNK88_RS18985 and UMNK88_RS06680)

124. isoheptadecanoyl-1-acylglycerol-3-phosphate O-acyltransferase, EC 2.3.1.51
   1-isoheptadecanoyl-sn-glycerol 3-phosphate (15-methyl-hexadecanoyl, iso-C17) + fa11coa, Iso-C17:0 CoA Isoheptadecanoyl-CoA -> CoA + 1,2-diisoheptadecanoyl-sn-glycerol 3-phosphate (15-methyl-hexadecanoyl, iso-C17)  (cytosol)
   Genes: UMNK88_RS18770

125. isoheptadecanoyl-phosphatidate cytidylyltransferase, EC 2.7.7.41
   CTP + H+ + 1,2-diisoheptadecanoyl-sn-glycerol 3-phosphate (15-methyl-hexadecanoyl, iso-C17) -> CDP-1,2-diisoheptadecanoylglycerol (15-methyl-hexadecanoyl, iso-C17) + Diphosphate  (cytosol)
   Genes: UMNK88_RS00895

126. isoheptadecanoyl-CDPdiacylglycerolsn-glycerol-3-phosphate 3-phosphatidyltransferase, EC 2.7.8.5
   CDP-1,2-diisoheptadecanoylglycerol (15-methyl-hexadecanoyl, iso-C17) + Glycerol 3-phosphate -> CMP + H+ + Phosphatidylglycerophosphate (15-methyl-hexadecanoyl, iso-C17)  (cytosol)
   Genes: UMNK88_RS11815

127. isoheptadecanoyl-Phosphatidylglycerophosphate phosphohydrolase, EC 3.1.3.27
   H2O + Phosphatidylglycerophosphate (15-methyl-hexadecanoyl, iso-C17) -> Phosphatidylglycerol (15-methyl-hexadecanoyl, iso-C17) + phosphate  (cytosol)
   Genes: UMNK88_RS02315 or UMNK88_RS07950

128. isoheptadecanoyl-CDPdiacylglycerol-serine O-phosphatidyltransferase, EC 2.7.8.8
   CDP-1,2-diisoheptadecanoylglycerol (15-methyl-hexadecanoyl, iso-C17) + L-serine -> CMP + H+ + Phosphatidylserine (15-methyl-hexadecanoyl, iso-C17)  (cytosol)
   Genes: UMNK88_RS16150

129. isoheptadecanoyl-phosphatidylserine decarboxylase, EC 4.1.1.65
   H+ + Phosphatidylserine (15-methyl-hexadecanoyl, iso-C17) -> CO2 + Phosphatidylethanolamine (15-methyl-hexadecanoyl, iso-C17)  (cytosol)
   Genes: UMNK88_RS25290

130. Glycerol-3-Phosphate Dehydrogenase (NAD), EC 1.1.1.94
   Glycerol 3-phosphate + NAD+ <-> Dihydroxyacetone phosphate + H+ + NADH  (cytosol)
   Genes: UMNK88_RS21845

131. Alkaline Phosphatase, EC 3.1.3.1
   Dihydroxyacetone phosphate + H2O -> glycerone + phosphate  (cytosol)
   Genes: UMNK88_RS02135

132. glycerol-3-phosphate dehydrogenase (NADP), EC 1.1.1.94
   Glycerol 3-phosphate + NADP+ -> Dihydroxyacetone phosphate + H+ + NADPH  (cytosol)
   Genes: UMNK88_RS21845

133. glycerol-3-phosphate dehydrogenase (ubiquinone-8), EC 1.1.99.5
   Glycerol 3-phosphate + Ubiquinone-8 -> Dihydroxyacetone phosphate + Ubiquinol-8  (cytosol)
   Genes: UMNK88_RS20835 or (UMNK88_RS13885 and UMNK88_RS13880)

134. glycerol-3-phosphate dehydrogenase (menaquinone-8), EC 1.1.99.5
   Glycerol 3-phosphate + Menaquinone 8 -> Dihydroxyacetone phosphate + Menaquinol 8  (cytosol)
   Genes: UMNK88_RS20835 or (UMNK88_RS13880 and UMNK88_RS13885)

135. glycerol-3-phosphate dehydrogenase (demethylmenaquinone-8), EC 1.1.99.5
   2-Demethylmenaquinone 8 + Glycerol 3-phosphate -> 2-Demethylmenaquinol 8 + Dihydroxyacetone phosphate  (cytosol)
   Genes: UMNK88_RS20835 or (UMNK88_RS13885 and UMNK88_RS13880)

136. glycerol 3 phosphate dehydrogenase FAD irreversible
   FAD + Glycerol 3-phosphate -> Dihydroxyacetone phosphate + FADH2  (cytosol)
   Genes: UMNK88_RS13885 or UMNK88_RS20835 or UMNK88_RS13880

137. Phosphatidylserine syntase (n-C14:0), EC 2.7.8.8
   CDP-1,2-ditetradecanoylglycerol + L-serine -> CMP + H+ + phosphatidylserine (ditetradecanoyl, n-C14:0)  (cytosol)
   Genes: UMNK88_RS16150

138. Phosphatidylserine decarboxylase (n-C14:0), EC 4.1.1.65
   H+ + phosphatidylserine (ditetradecanoyl, n-C14:0) -> CO2 + phosphatidylethanolamine (ditetradecanoyl, n-C14:0)  (cytosol)
   Genes: UMNK88_RS25290

139. 6-carboxyhexanoate-CoA ligase, EC 6.2.1.14
   ATP + CoA + Pimelate -> AMP + Pimeloyl-CoA + Diphosphate  (cytosol)

140. diacylglycerol kinase (n-C12:0), EC 2.7.1.107
   1,2-Diacyl-sn-glycerol (didodecanoyl, n-C12:0) + ATP -> ADP + H+ + 1,2-didodecanoyl-sn-glycerol 3-phosphate  (cytosol)
   Genes: UMNK88_RS24305 or UMNK88_RS05895

141. diacylglycerol kinase (n-C14:0), EC 2.7.1.107
   1,2-Diacyl-sn-glycerol (ditetradecanoyl, n-C14:0) + ATP -> ADP + H+ + 1,2-ditetradecanoyl-sn-glycerol 3-phosphate  (cytosol)
   Genes: UMNK88_RS05895 or UMNK88_RS24305

142. diacylglycerol kinase (n-C14:1), EC 2.7.1.107
   1,2-Diacyl-sn-glycerol (ditetradec-7-enoyl, n-C14:1) + ATP -> ADP + H+ + 1,2-ditetradec-7-enoyl-sn-glycerol 3-phosphate  (cytosol)
   Genes: UMNK88_RS05895 or UMNK88_RS24305

143. diacylglycerol kinase (n-C16:0), EC 2.7.1.107
   1,2-Diacyl-sn-glycerol (dihexadecanoyl, n-C16:0) + ATP -> ADP + H+ + 1,2-dihexadecanoyl-sn-glycerol 3-phosphate  (cytosol)
   Genes: UMNK88_RS24305 or UMNK88_RS05895

144. diacylglycerol kinase (n-C16:1), EC 2.7.1.107
   1,2-Diacyl-sn-glycerol (dihexadec-9-enoyl, n-C16:1) + ATP -> ADP + H+ + 1,2-dihexadec-9-enoyl-sn-glycerol 3-phosphate  (cytosol)
   Genes: UMNK88_RS24305 or UMNK88_RS05895

145. diacylglycerol kinase (n-C18:0), EC 2.7.1.107
   1,2-Diacyl-sn-glycerol (dioctadecanoyl, n-C18:0) + ATP -> ADP + H+ + 1,2-dioctadecanoyl-sn-glycerol 3-phosphate  (cytosol)
   Genes: UMNK88_RS05895 or UMNK88_RS24305

146. diacylglycerol kinase (n-C18:1), EC 2.7.1.107
   1,2-Diacyl-sn-glycerol (dioctadec-11-enoyl, n-C18:1) + ATP -> ADP + H+ + 1,2-dioctadec-11-enoyl-sn-glycerol 3-phosphate  (cytosol)
   Genes: UMNK88_RS24305 or UMNK88_RS05895

147. Glycerophosphodiester Phosphodiesterase (Glycerophosphocholine), EC 3.1.4.2, 3.1.4.46
   sn-Glycero-3-phosphocholine + H2O -> Choline + Glycerol 3-phosphate + H+  (cytosol)
   Genes: UMNK88_RS20950 or UMNK88_RS13870

148. anteisoheptadecanoyl-Diacylglycerol kinase, EC 2.7.1.107
   1,2-Dianteisoheptadecanoyl-sn-glycerol + ATP -> ADP + H+ + 1,2-dianteisoheptadecanoyl-sn-glycerol 3-phosphate (14-methyl-hexadecanoyl, anteiso-C17)  (cytosol)
   Genes: UMNK88_RS05895 or UMNK88_RS24305

149. anteisopentadecanoyl-Diacylglycerol kinase, EC 2.7.1.107
   1,2-Dianteisopentadecanoyl-sn-glycerol + ATP -> ADP + H+ + 1,2-dianteisopentadecanoyl-sn-glycerol 3-phosphate (12-methyl-tetradecanoyl, anteiso-C15)  (cytosol)
   Genes: UMNK88_RS05895 or UMNK88_RS24305

150. isoheptadecanoyl-Diacylglycerol kinase, EC 2.7.1.107
   1,2-Diisoheptadecanoyl-sn-glycerol + ATP -> ADP + H+ + 1,2-diisoheptadecanoyl-sn-glycerol 3-phosphate (15-methyl-hexadecanoyl, iso-C17)  (cytosol)
   Genes: UMNK88_RS05895 or UMNK88_RS24305

151. isohexadecanoyl-Diacylglycerol kinase, EC 2.7.1.107
   1,2-Diisohexadecanoyl-sn-glycerol + ATP -> ADP + H+ + 1,2-diisohexadecanoyl-sn-glycerol 3-phosphate (14-methyl-pentadecanoyl, iso-C16)  (cytosol)
   Genes: UMNK88_RS24305 or UMNK88_RS05895

152. isopentadecanoyl-Diacylglycerol kinase, EC 2.7.1.107
   1,2-Diisopentadecanoyl-sn-glycerol + ATP -> ADP + H+ + 1,2-diisopentadecanoyl-sn-glycerol 3-phosphate (13-methyl-tetradecanoyl, iso-C15)  (cytosol)
   Genes: UMNK88_RS24305 or UMNK88_RS05895

153. isotetradecanoyl-Diacylglycerol kinase, EC 2.7.1.107
   1,2-Diisotetradecanoyl-sn-glycerol + ATP -> ADP + H+ + 1,2-diisotetradecanoyl-sn-glycerol 3-phosphate (12-methyl-tridecanoyl, iso-C14)  (cytosol)
   Genes: UMNK88_RS05895 or UMNK88_RS24305

154. Lysophospholipase L1 (2-acylglycerophosphoethanolamine, n-C12:0), EC 3.1.1.5
   1-Acyl-sn-glycero-3-phosphoethanolamine (n-C12:0) + H2O -> laurate + sn-Glycero-3-phosphoethanolamine + H+  (cytosol)
   Genes: UMNK88_RS23040

155. Glycerophosphodiester phosphodiesterase (Glycerophosphoethanolamine), EC 3.1.4.46
   sn-Glycero-3-phosphoethanolamine + H2O -> Ethanolamine + Glycerol 3-phosphate + H+  (cytosol)
   Genes: UMNK88_RS20950 or UMNK88_RS13870

156. Lysophospholipase L1 (2-acylglycerophosphoethanolamine, n-C14:0), EC 3.1.1.5
   1-Acyl-sn-glycero-3-phosphoethanolamine (n-C14:0) + H2O -> sn-Glycero-3-phosphoethanolamine + H+ + tetradecanoate (n-C14:0)  (cytosol)
   Genes: UMNK88_RS23040

157. Lysophospholipase L1 (2-acylglycerophosphoethanolamine, n-C14:1), EC 3.1.1.5
   1-Acyl-sn-glycero-3-phosphoethanolamine (n-C14:1) + H2O -> sn-Glycero-3-phosphoethanolamine + H+ + tetradecenoate (n-C14:1)  (cytosol)
   Genes: UMNK88_RS23040

158. Lysophospholipase L1 (2-acylglycerophosphoethanolamine, n-C16:0), EC 3.1.1.5
   1-Acyl-sn-glycero-3-phosphoethanolamine (n-C16:0) + H2O -> sn-Glycero-3-phosphoethanolamine + H+ + Hexadecanoate (n-C16:0)  (cytosol)
   Genes: UMNK88_RS23040

159. Lysophospholipase L1 (2-acylglycerophosphoethanolamine, n-C16:1), EC 3.1.1.5
   1-Acyl-sn-glycero-3-phosphoethanolamine (n-C16:1) + H2O -> sn-Glycero-3-phosphoethanolamine + H+ + Hexadecenoate (n-C16:1)  (cytosol)
   Genes: UMNK88_RS23040

160. Lysophospholipase L1 (2-acylglycerophosphoethanolamine, n-C18:0), EC 3.1.1.5
   1-Acyl-sn-glycero-3-phosphoethanolamine (n-C18:0) + H2O -> sn-Glycero-3-phosphoethanolamine + H+ + octadecanoate (n-C18:0)  (cytosol)
   Genes: UMNK88_RS23040

161. Lysophospholipase L1 (2-acylglycerophosphoethanolamine, n-C18:1), EC 3.1.1.5
   1-Acyl-sn-glycero-3-phosphoethanolamine (n-C18:1) + H2O -> sn-Glycero-3-phosphoethanolamine + H+ + octadecenoate (n-C18:1)  (cytosol)
   Genes: UMNK88_RS23040

162. Lysophospholipase L1 (2-acylglycerophosphoglycerol, n-C12:0), EC 3.1.1.5
   1-Acyl-sn-glycero-3-phosphoglycerol (n-C12:0) + H2O -> laurate + Glycerophosphoglycerol + H+  (cytosol)
   Genes: UMNK88_RS23040

163. Glycerophosphodiester phosphodiesterase (Glycerophosphoglycerol), EC 3.1.4.46
   Glycerophosphoglycerol + H2O -> Glycerol 3-phosphate + Glycerol + H+  (cytosol)
   Genes: UMNK88_RS20950 or UMNK88_RS13870

164. Lysophospholipase L1 (2-acylglycerophosphoglycerol, n-C14:0), EC 3.1.1.5
   1-Acyl-sn-glycero-3-phosphoglycerol (n-C14:0) + H2O -> Glycerophosphoglycerol + H+ + tetradecanoate (n-C14:0)  (cytosol)
   Genes: UMNK88_RS23040

165. Lysophospholipase L1 (2-acylglycerophosphoglycerol, n-C14:1), EC 3.1.1.5
   1-Acyl-sn-glycero-3-phosphoglycerol (n-C14:1) + H2O -> Glycerophosphoglycerol + H+ + tetradecenoate (n-C14:1)  (cytosol)
   Genes: UMNK88_RS23040

166. Lysophospholipase L1 (2-acylglycerophosphoglycerol, n-C16:0), EC 3.1.1.5
   1-Acyl-sn-glycero-3-phosphoglycerol (n-C16:0) + H2O -> Glycerophosphoglycerol + H+ + Hexadecanoate (n-C16:0)  (cytosol)
   Genes: UMNK88_RS23040

167. Lysophospholipase L1 (2-acylglycerophosphoglycerol, n-C16:1), EC 3.1.1.5
   1-Acyl-sn-glycero-3-phosphoglycerol (n-C16:1) + H2O -> Glycerophosphoglycerol + H+ + Hexadecenoate (n-C16:1)  (cytosol)
   Genes: UMNK88_RS23040

168. Lysophospholipase L1 (2-acylglycerophosphoglycerol, n-C18:0), EC 3.1.1.5
   1-Acyl-sn-glycero-3-phosphoglycerol (n-C18:0) + H2O -> Glycerophosphoglycerol + H+ + octadecanoate (n-C18:0)  (cytosol)
   Genes: UMNK88_RS23040

169. Lysophospholipase L1 (2-acylglycerophosphoglycerol, n-C18:1), EC 3.1.1.5
   1-Acyl-sn-glycero-3-phosphoglycerol (n-C18:1) + H2O -> Glycerophosphoglycerol + H+ + octadecenoate (n-C18:1)  (cytosol)
   Genes: UMNK88_RS23040

170. Lysophospholipase L2 (2-acylglycerophosphotidate, n-C12:0), EC 3.1.1.5
   2-dodecanoyl-sn-glycerol 3-phosphate + H2O -> laurate + Glycerol 3-phosphate + 2 H+  (cytosol)
   Genes: UMNK88_RS23040

171. Lysophospholipase L2 (2-acylglycerophosphotidate, n-C14:0), EC 3.1.1.5
   2-tetradecanoyl-sn-glycerol 3-phosphate + H2O -> Glycerol 3-phosphate + 2 H+ + tetradecanoate (n-C14:0)  (cytosol)
   Genes: UMNK88_RS23040

172. Lysophospholipase L2 (2-acylglycerophosphotidate, n-C14:1), EC 3.1.1.5
   2-tetradec-7-enoyl-sn-glycerol 3-phosphate + H2O -> Glycerol 3-phosphate + 2 H+ + tetradecenoate (n-C14:1)  (cytosol)
   Genes: UMNK88_RS23040

173. Lysophospholipase L2 (2-acylglycerophosphotidate, n-C16:0), EC 3.1.1.5
   2-hexadecanoyl-sn-glycerol 3-phosphate + H2O -> Glycerol 3-phosphate + 2 H+ + Hexadecanoate (n-C16:0)  (cytosol)
   Genes: UMNK88_RS23040

174. Lysophospholipase L2 (2-acylglycerophosphotidate, n-C16:1), EC 3.1.1.5
   2-hexadec-9-enoyl-sn-glycerol 3-phosphate + H2O -> Glycerol 3-phosphate + 2 H+ + Hexadecenoate (n-C16:1)  (cytosol)
   Genes: UMNK88_RS23040

175. Lysophospholipase L2 (2-acylglycerophosphotidate, n-C18:0), EC 3.1.1.5
   2-octadecanoyl-sn-glycerol 3-phosphate + H2O -> Glycerol 3-phosphate + 2 H+ + octadecanoate (n-C18:0)  (cytosol)
   Genes: UMNK88_RS23040

176. Lysophospholipase L2 (2-acylglycerophosphotidate, n-C18:1), EC 3.1.1.5
   2-octadec-11-enoyl-sn-glycerol 3-phosphate + H2O -> Glycerol 3-phosphate + 2 H+ + octadecenoate (n-C18:1)  (cytosol)
   Genes: UMNK88_RS23040

177. Lysophospholipase L2 (2-acylglycerophosphoethanolamine, n-C12:0), EC 3.1.1.5
   2-Acyl-sn-glycero-3-phosphoethanolamine (n-C12:0) + H2O -> laurate + sn-Glycero-3-phosphoethanolamine + H+  (cytosol)
   Genes: UMNK88_RS23040

178. Lysophospholipase L2 (2-acylglycerophosphoethanolamine, n-C14:0), EC 3.1.1.5
   2-Acyl-sn-glycero-3-phosphoethanolamine (n-C14:0) + H2O -> sn-Glycero-3-phosphoethanolamine + H+ + tetradecanoate (n-C14:0)  (cytosol)
   Genes: UMNK88_RS23040

179. Lysophospholipase L2 (2-acylglycerophosphoethanolamine, n-C14:1), EC 3.1.1.5
   2-Acyl-sn-glycero-3-phosphoethanolamine (n-C14:1) + H2O -> sn-Glycero-3-phosphoethanolamine + H+ + tetradecenoate (n-C14:1)  (cytosol)
   Genes: UMNK88_RS23040

180. Lysophospholipase L2 (2-acylglycerophosphoethanolamine, n-C16:0), EC 3.1.1.5
   2-Acyl-sn-glycero-3-phosphoethanolamine (n-C16:0) + H2O -> sn-Glycero-3-phosphoethanolamine + H+ + Hexadecanoate (n-C16:0)  (cytosol)
   Genes: UMNK88_RS23040

181. Lysophospholipase L2 (2-acylglycerophosphoethanolamine, n-C16:1), EC 3.1.1.5
   2-Acyl-sn-glycero-3-phosphoethanolamine (n-C16:1) + H2O -> sn-Glycero-3-phosphoethanolamine + H+ + Hexadecenoate (n-C16:1)  (cytosol)
   Genes: UMNK88_RS23040

182. Lysophospholipase L2 (2-acylglycerophosphoethanolamine, n-C18:0), EC 3.1.1.5
   2-Acyl-sn-glycero-3-phosphoethanolamine (n-C18:0) + H2O -> sn-Glycero-3-phosphoethanolamine + H+ + octadecanoate (n-C18:0)  (cytosol)
   Genes: UMNK88_RS23040

183. Lysophospholipase L2 (2-acylglycerophosphoethanolamine, n-C18:1), EC 3.1.1.5
   2-Acyl-sn-glycero-3-phosphoethanolamine (n-C18:1) + H2O -> sn-Glycero-3-phosphoethanolamine + H+ + octadecenoate (n-C18:1)  (cytosol)
   Genes: UMNK88_RS23040

184. Lysophospholipase L2 (2-acylglycerophosphoglycerol, n-C12:0), EC 3.1.1.5
   2-Acyl-sn-glycero-3-phosphoglycerol (n-C12:0) + H2O -> laurate + Glycerophosphoglycerol + H+  (cytosol)
   Genes: UMNK88_RS23040

185. Lysophospholipase L2 (2-acylglycerophosphoglycerol, n-C14:0), EC 3.1.1.5
   2-Acyl-sn-glycero-3-phosphoglycerol (n-C14:0) + H2O -> Glycerophosphoglycerol + H+ + tetradecanoate (n-C14:0)  (cytosol)
   Genes: UMNK88_RS23040

186. Lysophospholipase L2 (2-acylglycerophosphoglycerol, n-C14:1), EC 3.1.1.5
   2-Acyl-sn-glycero-3-phosphoglycerol (n-C14:1) + H2O -> Glycerophosphoglycerol + H+ + tetradecenoate (n-C14:1)  (cytosol)
   Genes: UMNK88_RS23040

187. Lysophospholipase L2 (2-acylglycerophosphoglycerol, n-C16:0), EC 3.1.1.5
   2-Acyl-sn-glycero-3-phosphoglycerol (n-C16:0) + H2O -> Glycerophosphoglycerol + H+ + Hexadecanoate (n-C16:0)  (cytosol)
   Genes: UMNK88_RS23040

188. Lysophospholipase L2 (2-acylglycerophosphoglycerol, n-C16:1), EC 3.1.1.5
   2-Acyl-sn-glycero-3-phosphoglycerol (n-C16:1) + H2O -> Glycerophosphoglycerol + H+ + Hexadecenoate (n-C16:1)  (cytosol)
   Genes: UMNK88_RS23040

189. Lysophospholipase L2 (2-acylglycerophosphoglycerol, n-C18:0), EC 3.1.1.5
   2-Acyl-sn-glycero-3-phosphoglycerol (n-C18:0) + H2O -> Glycerophosphoglycerol + H+ + octadecanoate (n-C18:0)  (cytosol)
   Genes: UMNK88_RS23040

190. Lysophospholipase L2 (2-acylglycerophosphoglycerol, n-C18:1), EC 3.1.1.5
   2-Acyl-sn-glycero-3-phosphoglycerol (n-C18:1) + H2O -> Glycerophosphoglycerol + H+ + octadecenoate (n-C18:1)  (cytosol)
   Genes: UMNK88_RS23040